Skeletal Muscle ['T3(81360)'] (ACabbia/tissueModels-distance): Fatty acid synthesis
Organism: an organism or community that the file does not name
11 reactions and 10 genes.
The model file names no subsystems; reactions are grouped by the subsystem or pathway that their identifiers have in BiGG, VMH, KEGG or MetaCyc, so a group may be only a fragment of its pathway.

reaction | equation | compartment | EC | gene rule | PMID
RE0344 | water + stearoyl-CoA(4-) <-> coenzyme A(4-) + proton + stearate | mitochondrion | 3.1.2.2 | HGNC:18431 or HGNC:24157 | -
RE0577 | icosanoyl-CoA + water <-> arachidate + coenzyme A(4-) + proton | mitochondrion | - | HGNC:18431 or HGNC:24157 | -
RE0578 | behenoyl-CoA(4-) + water <-> coenzyme A(4-) + behenate + proton | mitochondrion | - | HGNC:18431 or HGNC:24157 | -
RE0579 | water + tetracosanoyl-CoA(4-) <-> coenzyme A(4-) + proton + lignocerate | mitochondrion | - | HGNC:18431 or HGNC:24157 | -
RE0578 | behenoyl-CoA(4-) + water <-> coenzyme A(4-) + behenate + proton | cytoplasm | - | HGNC:33128 or HGNC:33159 or HGNC:932 | -
fatty-acid--CoA ligase (myristate, n-C14:0) | ATP(4-) + coenzyme A(4-) + myristate -> AMP(2-) + diphosphate(3-) + myristoyl-CoA(4-) | cytoplasm | - | HGNC:3570 | -
fatty-acid--CoA ligase (palmitate, n-C16:0) | ATP(4-) + coenzyme A(4-) + palmitate -> AMP(2-) + palmitoyl-CoA(4-) + diphosphate(3-) | cytoplasm | - | HGNC:3571 or HGNC:3569 or HGNC:3570 or HGNC:3570 or HGNC:16496 or HGNC:16496 | -
fatty-acid--CoA ligase (stearate, n-C18:0) | ATP(4-) + coenzyme A(4-) + stearate -> AMP(2-) + diphosphate(3-) + stearoyl-CoA(4-) | cytoplasm | - | HGNC:3571 or HGNC:3569 or HGNC:3570 or HGNC:3570 or HGNC:16496 or HGNC:16496 | -
C181 fatty acid activation | ATP(4-) + coenzyme A(4-) + oleate -> AMP(2-) + oleoyl-CoA(4-) + diphosphate(3-) | cytoplasm | - | HGNC:24174 or HGNC:3569 or HGNC:3570 or HGNC:3571 | -
RE0579 | water + tetracosanoyl-CoA(4-) <-> coenzyme A(4-) + proton + lignocerate | cytoplasm | - | HGNC:33128 or HGNC:33159 or HGNC:932 | -
RE3237 | water + (15Z)-tetracosenoyl-CoA(4-) <-> coenzyme A(4-) + proton + (15Z)-tetracosenoate | cytoplasm | - | - | -

Genes: HGNC:3570, HGNC:3571, HGNC:3569, HGNC:16496, HGNC:24174, HGNC:18431, HGNC:24157, HGNC:33128, HGNC:33159, HGNC:932